One subsystem of AGORA2 Eubacterium yurii ATCC 43714, a genome-scale metabolic model of Eubacterium yurii ATCC 43714, version 2.01: 116 reactions and 102 genes.

- ATP + H2O → ADP + H+ + phosphate in the cytosol. Demand for ATP, Cytosolic, no gene assigned.
- → DNA replication in the cytosol. DNA replication, encoded by unknown gene and (B5X63_RS09435 or B5X63_RS01105 or B5X63_RS10460) and B5X63_RS03440 and unknown gene and B5X63_RS02650 and B5X63_RS10660 and unknown gene and B5X63_RS07470 and B5X63_RS05645 and B5X63_RS10655 and B5X63_RS00635 and B5X63_RS03500 and B5X63_RS04730 and B5X63_RS07475 and B5X63_RS01370 and B5X63_RS05455 and B5X63_RS00040 and unknown genes and B5X63_RS01350 and B5X63_RS02500 and B5X63_RS04455.
- → Protein biosynthesis in the cytosol. Protein biosynthesis, encoded by B5X63_RS02150 and B5X63_RS04695 and B5X63_RS02070 and B5X63_RS02055 and B5X63_RS02095 and B5X63_RS00885 and B5X63_RS02085 and B5X63_RS02050 and B5X63_RS03730 and B5X63_RS02110 and B5X63_RS05160 and B5X63_RS00325 and unknown genes and B5X63_RS00520 and B5X63_RS02010 and B5X63_RS07465 and B5X63_RS02160 and B5X63_RS02145 and B5X63_RS05290 and B5X63_RS00600 and B5X63_RS10585 and B5X63_RS07110 and B5X63_RS04565 and B5X63_RS02020 and B5X63_RS00255 and B5X63_RS02140 and unknown gene and B5X63_RS02025 and B5X63_RS01100 and B5X63_RS07430 and B5X63_RS01845 and B5X63_RS07715 and B5X63_RS02040 and B5X63_RS03030 and B5X63_RS09115 and B5X63_RS02030 and B5X63_RS09140 and B5X63_RS08815 and B5X63_RS02015 and B5X63_RS02065 and B5X63_RS05190 and B5X63_RS09145 and B5X63_RS02060 and B5X63_RS00295 and B5X63_RS03660 and B5X63_RS00605 and B5X63_RS06455 and B5X63_RS02100 and B5X63_RS01345 and B5X63_RS09110 and B5X63_RS00270 and B5X63_RS01355 and B5X63_RS02105 and B5X63_RS01590 and B5X63_RS07605 and B5X63_RS08820 and B5X63_RS00770 and B5X63_RS02090 and B5X63_RS00290 and B5X63_RS01695 and B5X63_RS02075 and B5X63_RS02080 and B5X63_RS10700 and B5X63_RS00300 and B5X63_RS03540 and B5X63_RS00670 and B5X63_RS00665 and B5X63_RS05140 and B5X63_RS09855 and B5X63_RS02035 and B5X63_RS06585 and B5X63_RS09875 and unknown gene and B5X63_RS02045 and B5X63_RS06450 and B5X63_RS03670.
- → RNA transcription in the cytosol. RNA transcription, encoded by unknown genes and B5X63_RS02155 and B5X63_RS01300 and B5X63_RS10030 and B5X63_RS08115 and B5X63_RS07460 and B5X63_RS05505 and B5X63_RS08110 and B5X63_RS09480 and B5X63_RS05460 and unknown gene and B5X63_RS05230.
Boundary reactions, cytosol, leaves the system: 5-deoxyribose; Biotin.
Boundary reactions, cytosol, both ways: 4,5-dihydroxy-2,3-pentanedione; Produced biomass; Peptidoglycan polymer (n-1 subunits).
Boundary reactions, extracellular space, both ways: 1,2-Diacyl-sn-glycerol (dioctadecanoyl, n-C18:0); meso-2,6-Diaminoheptanedioate; 2-Demethylmenaquinone 8; 4-Aminobutanoate; Acetate; Acetaldehyde; N-acetyl-D-glucosamine; Adenosine; Adenosylcobalamin; L-alanine; L-alanyl-L-aspartate; L-alanyl-L-glutamine; L-alanyl-L-glutamate; L-alanylglycine; L-alanyl-L-histidine; L-alanyl-L-leucine; L-alanyl-L-threonine; L-arabinose; Arbutin; L-arginine; L-aspartate; (R)-3-hydroxybutyrate; Biotin; Butyrate; calcium(2+); Cob(I)alamin; Cob(II)alamin; Cadmium; L-cysteinylglycine; Choline; Choline sulfate; Chloride; Carbon dioxide; Co2+; L-Carnitine; chromate; cytosine; Cu2+; 2-deoxy-D-ribose; Ethanol; Fe2+; Fe3+; Folate; Formate; D-Fructose; galactitol; D-Glucosamine; D-glucose; L-glutamate; Glutarate; Glycyl-L-asparagine; Glycyl-L-aspartate; Gly-Cys; Glycyl-L-glutamine; Glycyl-L-glutamate; Glycylleucine; Glycyl-L-methionine; Glycylphenylalanine; Glycylproline; Glycyl-L-tyrosine; proton; Water; Hg2+; L-histidine; Hypoxanthine; L-isoleucine; Indole; potassium; L-lactate; L-leucine; Maltose; D-Mannose; D-Methionine; L-methionine; L-methionyl-L-alanine; L-methionine-R-sulfoxide; L-Methionine Sulfoxide; magnesium; Mn2+; D-Mannitol; Sodium; Nicotinate; Ammonium; O2; Lead; L-phenylalanine; Protoheme; hydrogenphosphate; (R)-Pantothenate; Putrescine; Ubiquinone-8; D-ribose; Riboflavin; Salicin; D-glucitol; Siroheme; sulfate; Spermidine; Succinate; Sucrose; Thiamin; Trehalose; L-tryptophan; L-tyrosine; L-valine; Xanthine; Zinc.

Genes: B5X63_RS09435, B5X63_RS01105, B5X63_RS10460, B5X63_RS03440, B5X63_RS02650, B5X63_RS10660, B5X63_RS07470, B5X63_RS05645, B5X63_RS10655, B5X63_RS00635, B5X63_RS03500, B5X63_RS04730, B5X63_RS07475, B5X63_RS01370, B5X63_RS05455, B5X63_RS00040, B5X63_RS01350, B5X63_RS02500, B5X63_RS04455, B5X63_RS02150, B5X63_RS04695, B5X63_RS02070, B5X63_RS02055, B5X63_RS02095, B5X63_RS00885, B5X63_RS02085, B5X63_RS02050, B5X63_RS03730, B5X63_RS02110, B5X63_RS05160, B5X63_RS00325, B5X63_RS00520, B5X63_RS02010, B5X63_RS07465, B5X63_RS02160, B5X63_RS02145, B5X63_RS05290, B5X63_RS00600, B5X63_RS10585, B5X63_RS07110, B5X63_RS04565, B5X63_RS02020, B5X63_RS00255, B5X63_RS02140, B5X63_RS02025, B5X63_RS01100, B5X63_RS07430, B5X63_RS01845, B5X63_RS07715, B5X63_RS02040, B5X63_RS03030, B5X63_RS09115, B5X63_RS02030, B5X63_RS09140, B5X63_RS08815, B5X63_RS02015, B5X63_RS02065, B5X63_RS05190, B5X63_RS09145, B5X63_RS02060, B5X63_RS00295, B5X63_RS03660, B5X63_RS00605, B5X63_RS06455, B5X63_RS02100, B5X63_RS01345, B5X63_RS09110, B5X63_RS00270, B5X63_RS01355, B5X63_RS02105, B5X63_RS01590, B5X63_RS07605, B5X63_RS08820, B5X63_RS00770, B5X63_RS02090, B5X63_RS00290, B5X63_RS01695, B5X63_RS02075, B5X63_RS02080, B5X63_RS10700, B5X63_RS00300, B5X63_RS03540, B5X63_RS00670, B5X63_RS00665, B5X63_RS05140, B5X63_RS09855, B5X63_RS02035, B5X63_RS06585, B5X63_RS09875, B5X63_RS02045, B5X63_RS06450, B5X63_RS03670, B5X63_RS02155, B5X63_RS01300, B5X63_RS10030, B5X63_RS08115, B5X63_RS07460, B5X63_RS05505, B5X63_RS08110, B5X63_RS09480, B5X63_RS05460, B5X63_RS05230

Subsystem: Exchange/demand reaction